Ubiquinone and other terpenoid-quinone biosynthesis in Brachyspira pilosicoli (strain ATCC BAA-1826 / 95/1000)
Subsystem of Path2Models BMID000000140433, a genome-scale metabolic model of Brachyspira pilosicoli (strain ATCC BAA-1826 / 95/1000). It holds 3 reactions and 3 genes.
The model assigns no subsystems; reactions are grouped by the KEGG pathway of their KEGG reaction, so a group may be only a fragment of its pathway. Arrows are two-way because the pipeline did not curate directions.

- 2-oxoglutarate + L-tyrosine zwitterion <-> 3-(4-hydroxyphenyl)pyruvate + L-glutamate in the intracellular. L-tyrosine:2-oxoglutarate aminotransferase (EC 2.6.1.1, 2.6.1.5, 2.6.1.57, 2.6.1.9), encoded by BP951000_RS01290 or BP951000_RS02820.
- H2O + NADP(+) + 2-Polyprenyl-6-hydroxyphenol <-> H(+) + dioxygen + 2-Polyprenylphenol + NADPH in the intracellular. 2-polyprenylphenol,NADPH:oxygen oxidoreductase (6-hydroxylating), encoded by BP951000_RS00945.
- 3-(all-trans-octaprenyl)benzene-1,2-diol + H2O + NADP(+) <-> H(+) + 2-octaprenylphenol + dioxygen + NADPH in the intracellular. R04987 (EC 1.14.13.-), encoded by BP951000_RS00945.